Methionine Metabolism in Limosilactobacillus reuteri
Subsystem of Lreu_20_2 (Lactobacillus_reuteri_MM41A_GEM), a genome-scale metabolic model of Limosilactobacillus reuteri. It holds 16 reactions and 19 genes.
The model file names no subsystems; reactions are grouped by the subsystem or pathway that their identifiers have in BiGG, VMH, KEGG or MetaCyc, so a group may be only a fragment of its pathway.

- 4-Methylthio-2-oxobutanoate + L-Glutamate ⇌ 2-Oxoglutarate + H+ + L-Methionine in the cytosol. Methionine transaminase (EC 2.6.1.5, 2.6.1.57), encoded by LRLP16767_RS03440.
- ATP + H2O + L-Methionine → S-Adenosyl-L-methionine + Phosphate + Diphosphate in the cytosol. Methionine adenosyltransferase (EC 2.5.1.6), encoded by LRLP16767_RS02895.
- S-Adenosyl-L-methionine + L-Homocysteine → S-Adenosyl-L-homocysteine + H+ + L-Methionine in the cytosol. Homocysteine S-methyltransferase (EC 2.1.1.-, 2.1.1.10), encoded by LRLP16767_RS11295.
- S-Adenosyl-L-homocysteine + H2O → Adenine + S-Ribosyl-L-homocysteine in the cytosol. S-adenosylhomocysteine nucleosidase (EC 3.2.2.9), encoded by LRLP16767_RS11380.
- S-Ribosyl-L-homocysteine → 4,5-dihydroxy-2,3-pentanedione + L-Homocysteine in the cytosol. S-ribosylhomocysteine cleavage enzyme (EC 4.4.1.21), encoded by LRLP16767_RS04200.
- O Acetyl L homoserine + Hydrogen sulfide ⇌ Acetate + H+ + L-Homocysteine in the cytosol. O-Acetyl-L-homoserine acetate-lyase (adding methanethiol) (EC 2.5.1.49), encoded by LRLP16767_RS09900.
- L-Homocysteine + L-Serine → L-Cystathionine + H2O in the cytosol. Cystathionine beta synthase (EC 4.2.1.22), encoded by LRLP16767_RS11215.
- L-Cystathionine + H2O → 2-Oxobutanoate + L-Cysteine + Ammonium in the cytosol. Cystathionine g lyase (EC 4.4.1.1), encoded by lp_3517_missing or LRLP16767_RS08485.
- L-Cysteine + O-Succinyl-L-homoserine → L-Cystathionine + H+ + Succinate in the cytosol. O-succinylhomoserine lyase (L-cysteine) (EC 2.5.1.48), encoded by LRLP16767_RS08485.
- L-Cystathionine + H2O → L-Homocysteine + Ammonium + Pyruvate in the cytosol. Cystathionine b-lyase (EC 4.4.1.8), encoded by (LRLP16767_RS08485 or lp_3517_missing) or (LAR_RS10090_missing or LRLP16767_RS08485).
- L-Homocysteine + 5-Methyltetrahydropteroyltri-L-glutamate → Tetrahydropteroyltri-L-glutamate + L-Methionine in the cytosol. 5-methyltetrahydropteroyltriglutamate-homocysteine S-methyltransferase (EC 2.1.1.14), encoded by LRLP16767_RS09880 or LAR_RS05845_missing.
- H2O + L-Methionine → 2-Oxobutanoate + Methanethiol + Ammonium in the cytosol. Methionine g lyase (EC 4.4.1.11), encoded by LRLP16767_RS08485.
- Acetyl-CoA + L-Homoserine ⇌ O Acetyl L homoserine + CoA in the cytosol. Homoserine O trans acetylase (EC 2.3.1.31), encoded by LRLP16767_RS06940.
- L-Homoserine + Succinyl-CoA → CoA + O-Succinyl-L-homoserine in the cytosol. Homoserine O-succinyltransferase (EC 2.3.1.46), encoded by LRLP16767_RS06940.
- L-Methionine Sulfoxide + Reduced thioredoxin → H2O + L-Methionine + Oxidized thioredoxin in the cytosol. L-methionine-S-oxide reductase (EC 1.8.4.11, 1.8.4.13, 1.8.4.14), encoded by (b3551_missing and b2582_missing) or (b2582_missing and LRLP16767_RS02800) or (b3781_missing and LRLP16767_RS02800) or (b3551_missing and b3781_missing).
- L-methionine-R-sulfoxide + Reduced thioredoxin → H2O + L-Methionine + Oxidized thioredoxin in the cytosol. L-methionine-R-sulfoxide reductase (EC 1.8.4.11, 1.8.4.13, 1.8.4.14), encoded by (b1832_missing and b3781_missing) or (b2582_missing and LRLP16767_RS11140) or (b3781_missing and LRLP16767_RS11140) or (b1832_missing and b2582_missing).

Genes: LRLP16767_RS11380, LRLP16767_RS09900, LRLP16767_RS03440, lp_3517_missing, LRLP16767_RS08485, LAR_RS10090_missing, LRLP16767_RS11215, LRLP16767_RS11295, LRLP16767_RS06940, LRLP16767_RS02895, b3551_missing, b2582_missing, LRLP16767_RS02800, b3781_missing, b1832_missing, LRLP16767_RS11140, LRLP16767_RS09880, LAR_RS05845_missing, LRLP16767_RS04200